Pathway: Metabolic pathways - Corynebacterium diphtheriae CDCE 8392 (part 5 of 5)
KEGG pathway cdd01100
Organism: Corynebacterium diphtheriae CDCE 8392 (Prokaryotes > Bacteria > Actinomycetota > Corynebacterium)
Genes are placed on KEGG's reference pathway by orthology. The organism may not use every step.

Further reactions:
  Heme <=> Heme O. Heme + H2O + trans,trans-Farnesyl diphosphate <=> Heme O + Diphosphate (R07411, EC 2.5.1.141). Catalysed by heme o synthase: ctaB (CDCE8392_1204).
  Heme O <=> Heme A. Heme O + H2O + 2 Acceptor <=> Heme A + 2 Reduced acceptor (R07412, EC 1.17.99.9). Catalysed by heme a synthase: ctaA (CDCE8392_1203).
  Heme <=> Biliverdin. Heme + 6 Reduced ferredoxin + 3 Oxygen + 6 H+ <=> Biliverdin + Fe2+ + CO + 6 Oxidized ferredoxin + 3 H2O (R11579, EC 1.14.15.20). Catalysed by heme oxygenase (biliverdin-producing, ferredoxin): hmuO (CDCE8392_1562).
  alpha-D-Ribose 1-phosphate <=> D-Ribose 5-phosphate (R01057, EC 5.4.2.2). Catalysed by phosphoglucomutase: pgm.
  UMP <=> UTP. UTP + H2O <=> UMP + Diphosphate (R00662, EC 3.6.1.-). Catalysed by nucleoside triphosphate pyrophosphatase: maf.
  UMP <=> Uridine. UMP + H2O <=> Uridine + Orthophosphate (R00963, EC 3.1.3.5). Catalysed by 5'-nucleotidase: CDCE8392_1589.
  UMP <=> Uracil. UMP + Diphosphate <=> Uracil + 5-Phospho-alpha-D-ribose 1-diphosphate (R00966, EC 2.4.2.9). Catalysed by uracil phosphoribosyltransferase: upp (CDCE8392_0590); pyrimidine operon attenuation protein / uracil phosphoribosyltransferase: pyrR (CDCE8392_1238).
  Thiamin diphosphate <=> Thiamin monophosphate. Thiamin diphosphate + H2O <=> Thiamin monophosphate + Orthophosphate (R00615, EC 3.6.1.-). Catalysed by ribosome biogenesis GTPase / thiamine phosphate phosphatase: CDCE8392_0653.
  Thiamin diphosphate <=> Thiamin triphosphate. Thiamin diphosphate + ADP <=> Thiamin triphosphate + AMP (R11319, EC 2.7.4.3). Catalysed by adenylate kinase: adk.
  Inositol 1-phosphate <=> myo-Inositol. Inositol 1-phosphate + H2O <=> myo-Inositol + Orthophosphate (R01185, EC 3.1.3.25). Catalysed by myo-inositol-1(or 4)-monophosphatase: suhB, impA.
  1-Phosphatidyl-D-myo-inositol <=> Phosphatidyl-myo-inositol monomannoside. GDP-D-mannose + 1-Phosphatidyl-D-myo-inositol <=> GDP + Phosphatidyl-myo-inositol monomannoside (R12038, EC 2.4.1.345). Catalysed by phosphatidyl-myo-inositol alpha-mannosyltransferase: pimA (CDCE8392_1301).
  Triacylated phosphatidyl-myo-inositol monomannoside <=> Triacylated phosphatidyl-myo-inositol dimannoside. GDP-D-mannose + Triacylated phosphatidyl-myo-inositol monomannoside <=> GDP + Triacylated phosphatidyl-myo-inositol dimannoside (R12041, EC 2.4.1.346). Catalysed by phosphatidyl-myo-inositol dimannoside synthase: pimB' (CDCE8392_1527).
  Phosphatidyl-myo-inositol monomannoside <=> Phosphatidyl-myo-inositol dimannoside. GDP-D-mannose + Phosphatidyl-myo-inositol monomannoside <=> GDP + Phosphatidyl-myo-inositol dimannoside (R12040, EC 2.4.1.346). Catalysed by phosphatidyl-myo-inositol dimannoside synthase: pimB'.
  2-Polyprenyl-6-methoxy-1,4-benzoquinone <=> 2-Polyprenyl-3-methyl-6-methoxy-1,4-benzoquinone. 2-Polyprenyl-6-methoxy-1,4-benzoquinone + S-Adenosyl-L-methionine <=> 2-Polyprenyl-3-methyl-6-methoxy-1,4-benzoquinone + S-Adenosyl-L-homocysteine (R08774). Catalysed by demethylmenaquinone methyltransferase / 2-methoxy-6-polyprenyl-1,4-benzoquinol methylase: ubiE.
  Links Ubiquinol and Ubiquinone. 2 Ubiquinol + Oxygen + 4 H+ <=> 2 Ubiquinone + 2 H2O + 4 H+ (R11325, EC 7.1.1.7). Catalysed by cytochrome bd ubiquinol oxidase subunit I: CDCE8392_1790; cytochrome bd ubiquinol oxidase subunit II: CDCE8392_1791.
  meso-2,6-Diaminoheptanedioate <=> UDP-N-acetylmuramoyl-L-alanyl-gamma-D-glutamyl-meso-2,6-diaminopimelate. ATP + UDP-N-acetylmuramoyl-L-alanyl-D-glutamate + meso-2,6-Diaminoheptanedioate <=> ADP + Orthophosphate + UDP-N-acetylmuramoyl-L-alanyl-gamma-D-glutamyl-meso-2,6-diaminopimelate (R02788, EC 6.3.2.13). Catalysed by UDP-N-acetylmuramoyl-L-alanyl-D-glutamate--2,6-diaminopimelate ligase: murE (CDCE8392_1510).
  UDP-N-acetylmuramoyl-L-alanyl-gamma-D-glutamyl-meso-2,6-diaminopimelate <=> UDP-N-acetylmuramoyl-L-alanyl-D-glutamyl-6-carboxy-L-lysyl-D-alanyl-D-alanine. ATP + UDP-N-acetylmuramoyl-L-alanyl-gamma-D-glutamyl-meso-2,6-diaminopimelate + D-Alanyl-D-alanine <=> ADP + Orthophosphate + UDP-N-acetylmuramoyl-L-alanyl-D-glutamyl-6-carboxy-L-lysyl-D-alanyl-D-alanine (R04617, EC 6.3.2.10). Catalysed by UDP-N-acetylmuramoyl-tripeptide--D-alanyl-D-alanine ligase: murF (CDCE8392_1509).
  UDP-N-acetylmuramoyl-L-alanyl-D-glutamyl-6-carboxy-L-lysyl-D-alanyl-D-alanine <=> Undecaprenyl-diphospho-N-acetylmuramoyl-L-alanyl-D-glutamyl-meso-2,6-diaminopimeloyl-D-alanyl-D-alanine. UDP-N-acetylmuramoyl-L-alanyl-D-glutamyl-6-carboxy-L-lysyl-D-alanyl-D-alanine + di-trans,poly-cis-Undecaprenyl phosphate <=> UMP + Undecaprenyl-diphospho-N-acetylmuramoyl-L-alanyl-D-glutamyl-meso-2,6-diaminopimeloyl-D-alanyl-D-alanine (R05630, EC 2.7.8.13). Catalysed by phospho-N-acetylmuramoyl-pentapeptide-transferase: mraY (CDCE8392_1508).
  Undecaprenyl-diphospho-N-acetylmuramoyl-L-alanyl-D-glutamyl-meso-2,6-diaminopimeloyl-D-alanyl-D-alanine <=> Undecaprenyl-diphospho-N-acetylmuramoyl-(N-acetylglucosamine)-L-alanyl-D-glutamyl-meso-2,6-diaminopimeloyl-D-alanyl-D-alanine. Undecaprenyl-diphospho-N-acetylmuramoyl-L-alanyl-D-glutamyl-meso-2,6-diaminopimeloyl-D-alanyl-D-alanine + UDP-N-acetyl-alpha-D-glucosamine <=> Undecaprenyl-diphospho-N-acetylmuramoyl-(N-acetylglucosamine)-L-alanyl-D-glutamyl-meso-2,6-diaminopimeloyl-D-alanyl-D-alanine + UDP (R05032, EC 2.4.1.227). Catalysed by UDP-N-acetylglucosamine--N-acetylmuramyl-(pentapeptide) pyrophosphoryl-undecaprenol N-acetylglucosamine transferase: murG (CDCE8392_1505).
  Sucrose <=> D-Glucose + D-Fructose. Sucrose + H2O <=> D-Fructose + D-Glucose (R00801, EC 3.2.1.20, 3.2.1.26). Catalysed by alpha-glucosidase: CDCE8392_0477; beta-fructofuranosidase: CDCE8392_0894.
  UDP-glucose <=> alpha,alpha'-Trehalose 6-phosphate. UDP-glucose + alpha-D-Glucose 6-phosphate <=> UDP + alpha,alpha'-Trehalose 6-phosphate (R02737, EC 2.4.1.15). Catalysed by trehalose 6-phosphate synthase: otsA (CDCE8392_1835).
  alpha,alpha'-Trehalose 6-phosphate <=> alpha,alpha-Trehalose. alpha,alpha'-Trehalose 6-phosphate + H2O <=> alpha,alpha-Trehalose + Orthophosphate (R02778, EC 3.1.3.12). Catalysed by trehalose 6-phosphate phosphatase: otsB (CDCE8392_1837).
  3-Hydroxyanthranilate <=> Cinnavalininate. 2 3-Hydroxyanthranilate + 4 Oxygen <=> Cinnavalininate + 2 Superoxide + 2 Hydrogen peroxide + 2 H+ (R02670, EC 1.11.1.6). Catalysed by catalase: katA (CDCE8392_0235).
  Nicotinate D-ribonucleotide <=> Nicotinate. Nicotinate D-ribonucleotide + Diphosphate + ADP + Orthophosphate <=> Nicotinate + 5-Phospho-alpha-D-ribose 1-diphosphate + ATP + H2O + H+ (R01724, EC 6.3.4.21). Catalysed by nicotinate phosphoribosyltransferase: CDCE8392_1730.
  Nicotinate <=> Nicotinamide. Nicotinamide + H2O <=> Nicotinate + Ammonia (R01268, EC 3.5.1.19). Catalysed by nicotinamidase/pyrazinamidase: CDCE8392_1712.
  Nicotinate D-ribonucleotide <=> Deamino-NAD+. Deamino-NAD+ + H2O <=> AMP + Nicotinate D-ribonucleotide (R03004, EC 3.6.1.22). Catalysed by NAD+ diphosphatase: CDCE8392_0670.
  Nicotinate D-ribonucleotide <=> Nicotinate D-ribonucleoside. Nicotinate D-ribonucleotide + H2O <=> Nicotinate D-ribonucleoside + Orthophosphate (R03346, EC 3.1.3.5). Catalysed by 5'-nucleotidase: CDCE8392_1589.
  Nicotinate D-ribonucleoside <=> Nicotinate. Nicotinate D-ribonucleoside + Orthophosphate <=> Nicotinate + alpha-D-Ribose 1-phosphate + H+ (R02295, EC 2.4.2.1). Catalysed by purine-nucleoside phosphorylase: deoD.
  NAD+ <=> NADP+. ATP + NAD+ <=> ADP + NADP+ (R00104, EC 2.7.1.23). Catalysed by NAD+ kinase: ppnK (CDCE8392_1082).
  dGDP <=> dGTP. dGTP + Pyruvate <=> dGDP + Phosphoenolpyruvate (R01858, EC 2.7.1.40). Catalysed by pyruvate kinase: pyk.
  dGDP <=> dGMP. ATP + dGMP <=> ADP + dGDP (R02090, EC 2.7.4.8). Catalysed by guanylate kinase: gmk.
  dCDP <=> dCMP. ATP + dCMP <=> ADP + dCDP (R01665, EC 2.7.4.25). Catalysed by CMP/dCMP kinase: cmk.
  L-Alanine <=> D-Alanine (R00401, EC 5.1.1.1). Catalysed by alanine racemase: alr (CDCE8392_0513).
  Indole <=> L-Tryptophan. L-Serine + Indole <=> L-Tryptophan + H2O (R00674, EC 4.2.1.20). Catalysed by tryptophan synthase alpha chain: trpA; tryptophan synthase beta chain: trpB1, trpB2.
  Pyridoxamine phosphate <=> Pyridoxamine. ATP + Pyridoxamine <=> ADP + Pyridoxamine phosphate (R02493, EC 2.7.1.35). Catalysed by pyridoxine kinase: CDCE8392_1611.
  D-Gluconic acid <=> 6-Phospho-D-gluconate. ATP + D-Gluconic acid <=> ADP + 6-Phospho-D-gluconate (R01737, EC 2.7.1.12). Catalysed by gluconokinase: gntK (CDCE8392_0210).
  O-Phospho-L-serine <=> L-Cysteine. O-Phospho-L-serine + Hydrogen sulfide <=> L-Cysteine + Orthophosphate (R07274, EC 2.5.1.47). Catalysed by cysteine synthase: cysK.
  Thymine <=> Thymidine. Thymidine + Orthophosphate <=> Thymine + 2-Deoxy-D-ribose 1-phosphate (R01570, EC 2.4.2.4). Catalysed by thymidine phosphorylase: deoA (CDCE8392_1856).
  dTTP <=> dTMP. dTTP + H2O <=> dTMP + Diphosphate (R11323, EC 3.6.1.-). Catalysed by nucleoside triphosphate pyrophosphatase: maf.
  Thymidine <=> dTMP. dTMP + H2O <=> Thymidine + Orthophosphate (R01569, EC 3.1.3.5). Catalysed by 5'-nucleotidase: CDCE8392_1589.
  7,8-Diaminononanoate <=> 8-Amino-7-(carboxyamino)nonanoate. 7,8-Diaminononanoate + CO2 <=> 8-Amino-7-(carboxyamino)nonanoate (R12933, EC 6.3.3.3). Catalysed by dethiobiotin synthetase: bioD1, bioD.
  Biotin <=> Biotinyl-5'-AMP. ATP + Biotin <=> Diphosphate + Biotinyl-5'-AMP (R01074, EC 6.3.4.15). Catalysed by BirA family transcriptional regulator, biotin operon repressor / biotin---[acetyl-CoA-carboxylase] ligase: birA (CDCE8392_0609).
  Biotinyl-5'-AMP <=> Holo-[carboxylase]. Biotinyl-5'-AMP + Apo-[carboxylase] <=> AMP + Holo-[carboxylase] (R05145, EC 6.3.4.15). Catalysed by BirA family transcriptional regulator, biotin operon repressor / biotin---[acetyl-CoA-carboxylase] ligase: birA.
  HCO3- <=> CO2. HCO3- + H+ <=> CO2 + H2O (R10092, EC 4.2.1.1). Catalysed by carbonic anhydrase: bca (CDCE8392_1848).
  ADP-glucose <=> alpha-Maltose 1-phosphate. ADP-glucose + D-Glucose 1-phosphate <=> ADP + alpha-Maltose 1-phosphate (R11530, EC 2.4.1.342). Catalysed by alpha-maltose-1-phosphate synthase: glgA (CDCE8392_0896).
  alpha-Maltose 1-phosphate <=> Amylose. alpha-Maltose 1-phosphate + Amylose(n) <=> Orthophosphate + Amylose(n+2) (R09994, EC 2.4.99.16). Catalysed by starch synthase (maltosyl-transferring): glgE (CDCE8392_0971).
  Maltose <=> D-Glucose. Maltose + H2O <=> 2 D-Glucose (R00028, EC 3.2.1.20). Catalysed by alpha-glucosidase: CDCE8392_0477.
  Maltose <=> D-Glucose. Amylose + n D-Glucose <=> n Maltose (R05196, EC 2.4.1.25). Catalysed by 4-alpha-glucanotransferase: malQ.
  Tetrahydrobiopterin <=> 7,8-Dihydrobiopterin. Tetrahydrobiopterin + NADP+ <=> 7,8-Dihydrobiopterin + NADPH + H+ (R11765, EC 1.5.1.3). Catalysed by dihydrofolate reductase: CDCE8392_0736.
  Galactosylceramide <=> GM4. Galactosylceramide + N-Acetylneuraminate <=> GM4 + H2O (R04018, EC 3.2.1.18). Catalysed by sialidase-1: CDCE8392_0286, nanH (CDCE8392_0488).
  Reduced FMN <=> FMN. Reduced FMN + NADP+ <=> FMN + NADPH + H+ (R05706, EC 1.5.1.38). Catalysed by FMN reductase: CDCE8392_1355.
  Propanoate <=> Propanoyl phosphate. ATP + Propanoate <=> ADP + Propanoyl phosphate (R01353, EC 2.7.2.1). Catalysed by acetate kinase: ackA.
  D-Tagatose 6-phosphate <=> D-Tagatose 1,6-bisphosphate. D-Tagatose 6-phosphate + ATP <=> D-Tagatose 1,6-bisphosphate + ADP (R03236, EC 2.7.1.11). Catalysed by ATP-dependent phosphofructokinase / diphosphate-dependent phosphofructokinase: pfkA.
  myo-Inositol 4-phosphate <=> myo-Inositol. myo-Inositol 4-phosphate + H2O <=> myo-Inositol + Orthophosphate (R01186, EC 3.1.3.25). Catalysed by myo-inositol-1(or 4)-monophosphatase: suhB, impA.
  Glycerone <=> Glycerone phosphate. Phosphoenolpyruvate + Glycerone <=> Pyruvate + Glycerone phosphate (R01012, EC 2.7.1.121). Catalysed by phosphoenolpyruvate---glycerone phosphotransferase subunit DhaK: CDCE8392_2222; phosphoenolpyruvate---glycerone phosphotransferase subunit DhaL: CDCE8392_2223; phosphoenolpyruvate---glycerone phosphotransferase subunit DhaM: CDCE8392_2224.
  3,4-Dihydroxymandelaldehyde <=> 3,4-Dihydroxyphenylethyleneglycol. 3,4-Dihydroxyphenylethyleneglycol + NAD+ <=> 3,4-Dihydroxymandelaldehyde + NADH + H+ (R04880, EC 1.1.1.1). Catalysed by alcohol dehydrogenase, propanol-preferring: adhA.
  3'-Phosphoadenylyl sulfate <=> Adenylyl sulfate. 3'-Phosphoadenylyl sulfate + H2O <=> Adenylyl sulfate + Orthophosphate (R00508, EC 3.1.3.7). Catalysed by 3'(2'), 5'-bisphosphate nucleotidase: cysQ (CDCE8392_0738).
  UDP-L-arabinose <=> UDP-L-arabinofuranose (R09009, EC 5.4.99.9). Catalysed by UDP-galactopyranose mutase: glf.
  Raffinose <=> Melibiose. Raffinose + H2O <=> Melibiose + D-Fructose (R02410, EC 3.2.1.26). Catalysed by beta-fructofuranosidase: CDCE8392_0894.
  Stachyose <=> D-Gal alpha 1->6D-Gal alpha 1->6D-Glucose. Stachyose + H2O <=> D-Gal alpha 1->6D-Gal alpha 1->6D-Glucose + D-Fructose (R03635, EC 3.2.1.26). Catalysed by beta-fructofuranosidase: CDCE8392_0894.
  sn-Glycerol 3-phosphate <=> Glycerol. sn-Glycerol 3-phosphate + H2O <=> Glycerol + Orthophosphate (R00841, EC 3.1.3.21). Catalysed by glycerol-1-phosphatase: CDCE8392_1080.
  sn-Glycerol 3-phosphate <=> Glycerone phosphate. sn-Glycerol 3-phosphate + NAD+ <=> Glycerone phosphate + NADH + H+ (R00842, EC 1.1.1.94). Catalysed by glycerol-3-phosphate dehydrogenase (NAD(P)+): gpsA (CDCE8392_1032).
  sn-Glycerol 3-phosphate <=> Glycerone phosphate. sn-Glycerol 3-phosphate + NADP+ <=> Glycerone phosphate + NADPH + H+ (R00844, EC 1.1.1.94). Catalysed by glycerol-3-phosphate dehydrogenase (NAD(P)+): gpsA.
  sn-Glycerol 3-phosphate <=> Glycerol. ATP + Glycerol <=> ADP + sn-Glycerol 3-phosphate (R00847, EC 2.7.1.30). Catalysed by glycerol kinase: glpK (CDCE8392_2126).
  sn-Glycerol 3-phosphate <=> Glycerone phosphate. sn-Glycerol 3-phosphate + FAD <=> Glycerone phosphate + FADH2 (R00848, EC 1.1.5.3). Catalysed by glycerol-3-phosphate dehydrogenase: glpD (CDCE8392_2128).
  N-Acetyl-D-glucosamine 6-phosphate <=> D-Glucosamine 6-phosphate. N-Acetyl-D-glucosamine 6-phosphate + H2O <=> D-Glucosamine 6-phosphate + Acetate (R02059, EC 3.5.1.25). Catalysed by N-acetylglucosamine-6-phosphate deacetylase: CDCE8392_0467.
  N-Acetyl-D-glucosamine 6-phosphate <=> N-Acetyl-D-mannosamine 6-phosphate (R02087, EC 5.1.3.9). Catalysed by N-acylglucosamine-6-phosphate 2-epimerase: CDCE8392_0466.
  CDP-diacylglycerol <=> Phosphatidylglycerophosphate. CDP-diacylglycerol + sn-Glycerol 3-phosphate <=> CMP + Phosphatidylglycerophosphate (R01801, EC 2.7.8.5). Catalysed by CDP-diacylglycerol---glycerol-3-phosphate 3-phosphatidyltransferase: pgsA2 (CDCE8392_1377).
  Cardiolipin <=> Phosphatidylglycerol. 2 Phosphatidylglycerol <=> Cardiolipin + Glycerol (R07390, EC 2.7.8.-). Catalysed by cardiolipin synthase A/B: cls (CDCE8392_1922).
  D-Glucose 6-phosphate <=> D-Glucose. ATP + D-Glucose <=> ADP + D-Glucose 6-phosphate (R00299, EC 2.7.1.2). Catalysed by glucokinase: CDCE8392_0465, glk.
  D-Glucose 6-phosphate <=> D-Fructose 6-phosphate (R00771, EC 5.3.1.9). Catalysed by glucose-6-phosphate isomerase: pgi.
  D-Glucose 6-phosphate <=> 1D-myo-Inositol 3-phosphate (R07324, EC 5.5.1.4). Catalysed by myo-inositol-1-phosphate synthase: CDCE8392_0077.
  Cys-Gly <=> Glycine + L-Cysteine. Cys-Gly + H2O <=> L-Cysteine + Glycine (R00899, EC 3.4.11.1, 3.4.11.2). Catalysed by leucyl aminopeptidase: pepB (CDCE8392_1543); aminopeptidase N: pepN (CDCE8392_1693).
  R-S-Cysteinylglycine <=> S-Substituted L-cysteine. R-S-Cysteinylglycine + H2O <=> S-Substituted L-cysteine + Glycine (R04951, EC 3.4.11.1, 3.4.11.2). Catalysed by leucyl aminopeptidase: pepB; aminopeptidase N: pepN.
  Glutathione disulfide <=> Glutathione. Hydrogen peroxide + 2 Glutathione <=> Glutathione disulfide + 2 H2O (R00274, EC 1.11.1.9). Catalysed by glutathione peroxidase: gpx (CDCE8392_1815).
  Nitroalkane <=> Nitrite. Ethylnitronate + Oxygen + Reduced FMN <=> Acetaldehyde + Nitrite + FMN + H2O (R00025, EC 1.13.12.16). Catalysed by nitronate monooxygenase: CDCE8392_1287.
  L-Asparagine <=> L-Aspartate. L-Asparagine + H2O <=> L-Aspartate + Ammonia (R00485, EC 3.5.1.1). Catalysed by L-asparaginase: CDCE8392_0441, ansA (CDCE8392_1495).
  L-Asparagine <=> L-Aspartate. ATP + L-Aspartate + L-Glutamine + H2O <=> AMP + Diphosphate + L-Asparagine + L-Glutamate (R00578, EC 6.3.5.4). Catalysed by asparagine synthase (glutamine-hydrolysing): ltsA (CDCE8392_1536).
  ITP <=> IMP. ITP + H2O <=> IMP + Diphosphate (R00720, EC 3.6.1.66). Catalysed by XTP/dITP diphosphohydrolase: CDCE8392_1722.
  ITP <=> IDP. ATP + IDP <=> ADP + ITP (R00722, EC 2.7.4.6). Catalysed by nucleoside-diphosphate kinase: ndk.
  Ethanol <=> Acetaldehyde. Ethanol + NAD+ <=> Acetaldehyde + NADH + H+ (R00754, EC 1.1.1.1). Catalysed by alcohol dehydrogenase, propanol-preferring: adhA.
  Dolichyl phosphate D-mannose <=> GDP-mannose + Dolichyl phosphate. GDP-mannose + Dolichyl phosphate <=> GDP + Dolichyl phosphate D-mannose (R01009, EC 2.4.1.83). Catalysed by dolichol-phosphate mannosyltransferase: ppm1 (CDCE8392_1128).
  D-Ribose <=> D-Ribose 5-phosphate. ATP + D-Ribose <=> ADP + D-Ribose 5-phosphate (R01051, EC 2.7.1.15). Catalysed by ribokinase: rbsK (CDCE8392_0603).
  O-Acetyl-L-homoserine <=> L-Homocysteine. O-Acetyl-L-homoserine + Hydrogen sulfide <=> L-Homocysteine + Acetate (R01287, EC 2.5.1.49). Catalysed by O-acetylhomoserine (thiol)-lyase: metY.
  Cob(I)alamin <=> Cobamide coenzyme. ATP + Cob(I)alamin <=> Triphosphate + Cobamide coenzyme (R01492, EC 2.5.1.17). Catalysed by cob(I)alamin adenosyltransferase: CDCE8392_1761; cob(I)alamin adenosyltransferase: CDCE8392_1408.
  Deoxycytidine <=> dCMP. dCMP + H2O <=> Deoxycytidine + Orthophosphate (R01664, EC 3.1.3.5). Catalysed by 5'-nucleotidase: CDCE8392_1589.
  (R)-S-Lactoylglutathione <=> (R)-Lactate. (R)-S-Lactoylglutathione + H2O <=> Glutathione + (R)-Lactate (R01736, EC 3.1.2.6). Catalysed by hydroxyacylglutathione hydrolase: CDCE8392_1262.
  O-Acetyl-L-homoserine <=> L-Homoserine. Acetyl-CoA + L-Homoserine <=> CoA + O-Acetyl-L-homoserine (R01776, EC 2.3.1.31). Catalysed by homoserine O-acetyltransferase/O-succinyltransferase: metX.
  O-Acetyl-L-homoserine <=> L-Homocysteine. O-Acetyl-L-homoserine + Thiosulfate + Thioredoxin + H+ <=> L-Homocysteine + Sulfite + Thioredoxin disulfide + Acetate (R02026). Catalysed by O-acetylhomoserine (thiol)-lyase: metY.
  Nicotinamide-beta-riboside <=> Nicotinamide. Nicotinamide-beta-riboside + Orthophosphate <=> Nicotinamide + alpha-D-Ribose 1-phosphate (R02294, EC 2.4.2.1). Catalysed by purine-nucleoside phosphorylase: deoD.
  Nicotinamide-beta-riboside <=> Nicotinamide D-ribonucleotide. Nicotinamide D-ribonucleotide + H2O <=> Nicotinamide-beta-riboside + Orthophosphate (R02323, EC 3.1.3.5). Catalysed by 5'-nucleotidase: CDCE8392_1589.
  Nicotinamide D-ribonucleotide <=> NAD+. NAD+ + H2O <=> AMP + Nicotinamide D-ribonucleotide (R00103, EC 3.6.1.22). Catalysed by NAD+ diphosphatase: CDCE8392_0670.
  Nicotinamide D-ribonucleotide <=> NAD+. ATP + Nicotinamide D-ribonucleotide <=> Diphosphate + NAD+ (R00137, EC 2.7.7.18). Catalysed by nicotinate-nucleotide adenylyltransferase: nadD.
  Nicotinamide D-ribonucleotide <=> Nicotinate D-ribonucleotide. Nicotinamide D-ribonucleotide + H2O <=> Nicotinate D-ribonucleotide + Ammonia (R02322, EC 3.5.1.42). Catalysed by nicotinamide-nucleotide amidase: CDCE8392_1376.
  Deoxycytidine <=> Deoxyuridine. Deoxycytidine + H2O <=> Deoxyuridine + Ammonia (R02485, EC 3.5.4.5). Catalysed by cytidine deaminase: cdd.
  Deoxyuridine <=> dUMP. dUMP + H2O <=> Deoxyuridine + Orthophosphate (R02102, EC 3.1.3.5). Catalysed by 5'-nucleotidase: CDCE8392_1589.
  Deoxyuridine <=> Uracil. Deoxyuridine + Orthophosphate <=> Uracil + 2-Deoxy-D-ribose 1-phosphate (R02484, EC 2.4.2.4, 2.4.2.1). Catalysed by thymidine phosphorylase: deoA; purine-nucleoside phosphorylase: deoD.
  beta-D-Fructose 6-phosphate <=> alpha-D-Glucose 6-phosphate. alpha-D-Glucose 6-phosphate <=> beta-D-Fructose 6-phosphate (R02740, EC 5.3.1.9). Catalysed by glucose-6-phosphate isomerase: pgi.
  2-Deoxy-D-ribose 5-phosphate <=> D-Glyceraldehyde 3-phosphate. 2-Deoxy-D-ribose 5-phosphate <=> D-Glyceraldehyde 3-phosphate + Acetaldehyde (R01066, EC 4.1.2.4). Catalysed by deoxyribose-phosphate aldolase: deoC (CDCE8392_0228).
  2-Deoxy-D-ribose 5-phosphate <=> Deoxyribose. 2-Deoxy-D-ribose 5-phosphate + ADP <=> Deoxyribose + ATP (R02750, EC 2.7.1.15). Catalysed by ribokinase: rbsK.
  UDP-N-acetylmuramoyl-L-alanine <=> UDP-N-acetylmuramoyl-L-alanyl-D-glutamate. ATP + UDP-N-acetylmuramoyl-L-alanine + D-Glutamate <=> ADP + Orthophosphate + UDP-N-acetylmuramoyl-L-alanyl-D-glutamate (R02783, EC 6.3.2.9). Catalysed by UDP-N-acetylmuramoylalanine--D-glutamate ligase: murD (CDCE8392_1507).
  UDP-N-acetylmuramoyl-L-alanyl-gamma-D-glutamyl-L-lysine <=> UDPMurNAc(oyl-L-Ala-D-gamma-Glu-L-Lys-D-Ala-D-Ala). ATP + UDP-N-acetylmuramoyl-L-alanyl-gamma-D-glutamyl-L-lysine + D-Alanyl-D-alanine <=> ADP + Orthophosphate + UDPMurNAc(oyl-L-Ala-D-gamma-Glu-L-Lys-D-Ala-D-Ala) (R04573, EC 6.3.2.10). Catalysed by UDP-N-acetylmuramoyl-tripeptide--D-alanyl-D-alanine ligase: murF.
  UDPMurNAc(oyl-L-Ala-D-gamma-Glu-L-Lys-D-Ala-D-Ala) <=> MurAc(oyl-L-Ala-D-gamma-Glu-L-Lys-D-Ala-D-Ala)-diphospho-undecaprenol. UDPMurNAc(oyl-L-Ala-D-gamma-Glu-L-Lys-D-Ala-D-Ala) + di-trans,poly-cis-Undecaprenyl phosphate <=> UMP + MurAc(oyl-L-Ala-D-gamma-Glu-L-Lys-D-Ala-D-Ala)-diphospho-undecaprenol (R05629, EC 2.7.8.13). Catalysed by phospho-N-acetylmuramoyl-pentapeptide-transferase: mraY.
  MurAc(oyl-L-Ala-D-gamma-Glu-L-Lys-D-Ala-D-Ala)-diphospho-undecaprenol <=> Undecaprenyl-diphospho-N-acetylmuramoyl-(N-acetylglucosamine)-L-alanyl-gamma-D-glutamyl-L-lysyl-D-alanyl-D-alanine. MurAc(oyl-L-Ala-D-gamma-Glu-L-Lys-D-Ala-D-Ala)-diphospho-undecaprenol + UDP-N-acetyl-alpha-D-glucosamine <=> Undecaprenyl-diphospho-N-acetylmuramoyl-(N-acetylglucosamine)-L-alanyl-gamma-D-glutamyl-L-lysyl-D-alanyl-D-alanine + UDP (R05662, EC 2.4.1.227). Catalysed by UDP-N-acetylglucosamine--N-acetylmuramyl-(pentapeptide) pyrophosphoryl-undecaprenol N-acetylglucosamine transferase: murG.
  Undecaprenyl-diphospho-N-acetylmuramoyl-(N-acetylglucosamine)-L-alanyl-gamma-D-glutamyl-L-lysyl-D-alanyl-D-alanine <=> Undecaprenyl-diphospho-N-acetylmuramoyl-(N-acetylglucosamine)-L-alanyl-D-isoglutaminyl-L-lysyl-D-alanyl-D-alanine. ATP + Undecaprenyl-diphospho-N-acetylmuramoyl-(N-acetylglucosamine)-L-alanyl-gamma-D-glutamyl-L-lysyl-D-alanyl-D-alanine + Ammonia <=> ADP + Orthophosphate + Undecaprenyl-diphospho-N-acetylmuramoyl-(N-acetylglucosamine)-L-alanyl-D-isoglutaminyl-L-lysyl-D-alanyl-D-alanine (R05030, EC 6.3.5.13). Catalysed by lipid II isoglutaminyl synthase (glutamine-hydrolysing): CDCE8392_0218; lipid II isoglutaminyl synthase (glutamine-hydrolysing): CDCE8392_0219.
  XTP <=> Xanthosine 5'-phosphate. XTP + H2O <=> Xanthosine 5'-phosphate + Diphosphate (R02720, EC 3.6.1.66). Catalysed by XTP/dITP diphosphohydrolase: CDCE8392_1722.
  Pantetheine <=> Pantetheine 4'-phosphate. ATP + Pantetheine <=> ADP + Pantetheine 4'-phosphate (R02971, EC 2.7.1.33). Catalysed by type I pantothenate kinase: coaA.
  3-Mercaptolactate <=> Mercaptopyruvate. 3-Mercaptolactate + NAD+ <=> Mercaptopyruvate + NADH + H+ (R03104, EC 1.1.1.27). Catalysed by L-lactate dehydrogenase: ldh1, CDCE8392_2146.
  UDP-N-acetylmuramoyl-L-alanine <=> UDP-N-acetylmuramate. ATP + UDP-N-acetylmuramate + L-Alanine <=> ADP + Orthophosphate + UDP-N-acetylmuramoyl-L-alanine (R03193, EC 6.3.2.8). Catalysed by UDP-N-acetylmuramate--alanine ligase: murC (CDCE8392_1504).
  Carbamate <=> Carbamoyl phosphate. ATP + Carbamate <=> ADP + Carbamoyl phosphate (R01395, EC 6.3.5.5). Catalysed by carbamoyl-phosphate synthase large subunit: carB; carbamoyl-phosphate synthase small subunit: carA.
  D-Allose 6-phosphate <=> D-Allulose 6-phosphate (R09030, EC 5.3.1.6). Catalysed by ribose 5-phosphate isomerase B: rpi.
  L-Selenocysteine <=> L-Alanine + Hydrogen selenide. L-Selenocysteine + Reduced acceptor <=> Hydrogen selenide + L-Alanine + Acceptor (R03599, EC 4.4.1.16). Catalysed by cysteine desulfurase / selenocysteine lyase: sufS (CDCE8392_1195).
  Glutaminyl-tRNA <=> L-Glutamyl-tRNA(Gln). Glutaminyl-tRNA + L-Glutamate + Orthophosphate + ADP <=> L-Glutamyl-tRNA(Gln) + L-Glutamine + ATP + H2O (R03905, EC 6.3.5.7). Catalysed by aspartyl-tRNA(Asn)/glutamyl-tRNA(Gln) amidotransferase subunit A: gatA (CDCE8392_0986); aspartyl-tRNA(Asn)/glutamyl-tRNA(Gln) amidotransferase subunit B: gatB (CDCE8392_0995); aspartyl-tRNA(Asn)/glutamyl-tRNA(Gln) amidotransferase subunit C: gatC (CDCE8392_0985).
  GM3 <=> Lactosylceramide. Lactosylceramide + N-Acetylneuraminate <=> GM3 + H2O (R03491, EC 3.2.1.18). Catalysed by sialidase-1: CDCE8392_0286, nanH.
  L-Selenocystathionine <=> Selenohomocysteine. L-Selenocystathionine + H2O <=> Selenohomocysteine + Ammonia + Pyruvate (R04941, EC 4.4.1.13). Catalysed by cysteine-S-conjugate beta-lyase: aecD.
  Selenohomocysteine <=> L-Selenomethionine. Selenohomocysteine + 5-Methyltetrahydropteroyltri-L-glutamate <=> L-Selenomethionine + Tetrahydropteroyltri-L-glutamate (R09365, EC 2.1.1.13). Catalysed by 5-methyltetrahydrofolate--homocysteine methyltransferase: metH.
  L-Selenomethionine <=> Selenomethionyl-tRNA(Met). ATP + L-Selenomethionine + tRNA(Met) <=> AMP + Diphosphate + Selenomethionyl-tRNA(Met) (R04773, EC 6.1.1.10). Catalysed by methionyl-tRNA synthetase: metS (CDCE8392_0784).
  trans-3-Chloroallyl aldehyde <=> trans-3-Chloro-2-propene-1-ol. trans-3-Chloro-2-propene-1-ol + NAD+ <=> trans-3-Chloroallyl aldehyde + NADH + H+ (R05233, EC 1.1.1.1). Catalysed by alcohol dehydrogenase, propanol-preferring: adhA.
  cis-3-Chloroallyl aldehyde <=> cis-3-Chloro-2-propene-1-ol. cis-3-Chloro-2-propene-1-ol + NAD+ <=> cis-3-Chloroallyl aldehyde + NADH + H+ (R05234, EC 1.1.1.1). Catalysed by alcohol dehydrogenase, propanol-preferring: adhA.
  Cobalt-precorrin 3 <=> Cobalt-precorrin 4. Cobalt-precorrin 3 + S-Adenosyl-L-methionine <=> Cobalt-precorrin 4 + S-Adenosyl-L-homocysteine (R05809, EC 2.1.1.131). Catalysed by precorrin-2 C20-methyltransferase / precorrin-3B C17-methyltransferase: cobIJ.
  (S)-2-Aminobutanoate <=> 2-Oxobutanoate. (S)-2-Aminobutanoate + 2-Oxoglutarate <=> 2-Oxobutanoate + L-Glutamate (R10991, EC 2.6.1.42). Catalysed by branched-chain amino acid aminotransferase: ilvE.

Other genes on the map:
  atpB (CDCE8392_0951): F0F1 ATP synthase subunit [K02108]
  atpF (CDCE8392_0953): F0F1 ATP synthase subunit [K02109]
  atpE (CDCE8392_0952): F0F1 ATP synthase subunit [K02110]
  atpA (CDCE8392_0955): F0F1 ATP synthase subunit alpha [K02111; EC 7.1.2.2, 7.2.2.1]
  atpD (CDCE8392_0957): F0F1 ATP synthase subunit beta [K02112; EC 7.1.2.2, 7.2.2.1]
  atpH (CDCE8392_0954): F0F1 ATP synthase subunit delta [K02113]
  atpC (CDCE8392_0958): F0F1 ATP synthase subunit epsilon [K02114]
  atpG (CDCE8392_0956): F0F1 ATP synthase subunit gamma [K02115]
  ctaD (CDCE8392_1736): cytochrome [K02274; EC 7.1.1.9]
  ctaC (CDCE8392_1535): cytochrome [K02275; EC 7.1.1.9]
  ctaE (CDCE8392_1533): cytochrome [K02276; EC 7.1.1.9]
  CDCE8392_0468: putative isomerase [K02564; EC 3.5.99.6]
  pbp2C (CDCE8392_1511): putative penicillin-binding protein 2 [K03587; EC 3.4.16.4]
  ndh (CDCE8392_1117): NADH dehydrogenase [K03885; EC 1.6.5.9]
  qcrC (CDCE8392_1532): ubiquinol-cytochrome [K03889; EC 7.1.1.8]
  qcrA (CDCE8392_1531): ubiquinol-cytochrome [K03890; EC 7.1.1.8]
  qcrB (CDCE8392_1530): ubiquinol-cytochrome [K03891; EC 7.1.1.8]
  pbp2A (CDCE8392_0043): putative secreted penicillin-binding protein 2 [K05364]
  dac (CDCE8392_0585): D-alanyl-D-alanine carboxypeptidase [K07258; EC 3.4.16.4]
  CDCE8392_1888: putative D-Ala D-Ala carboxypeptidase [K07259; EC 3.4.16.4, 3.4.21.-]
  aftA (CDCE8392_0117): arabinofuranosyl transferase [K13686; EC 2.4.2.46]
  CDCE8392_2099: arabinofuranosyltrasnferase [K13687; EC 2.4.2.-]
  CDCE8392_0652: hypothetical protein [K22769; EC 1.14.19.-]
  CDCE8392_0651: putative oxidoreductase [K22770]
  ctaF (CDCE8392_1534): cytochrome [K27109; EC 7.1.1.9]
  lytR1 (CDCE8392_0628): membrane-bound protein [K27775]

Modules complete in this genome:
  Valine/isoleucine biosynthesis, pyruvate => valine / 2-oxobutanoate => isoleucine (M00019)
  Serine biosynthesis, glycerate-3P => serine (M00020)
  Cysteine biosynthesis, serine => cysteine (M00021)
  Shikimate pathway, phosphoenolpyruvate + erythrose-4P => chorismate (M00022)
  Tryptophan biosynthesis, chorismate => tryptophan (M00023)
  C10-C20 isoprenoid biosynthesis, bacteria (M00364)
  C10-C20 isoprenoid biosynthesis, archaea (M00365)
  Histidine biosynthesis, PRPP => histidine (M00026)
  Ornithine biosynthesis, glutamate => ornithine (M00028)
  De novo purine biosynthesis, PRPP + glutamine => IMP (M00048)
  Adenine ribonucleotide biosynthesis, IMP => ADP,ATP (M00049)
  Guanine ribonucleotide biosynthesis, IMP => GDP,GTP (M00050)
  Deoxyribonucleotide biosynthesis, ADP/GDP/CDP/UDP => dATP/dGTP/dCTP/dUTP (M00053)
  beta-Oxidation, acyl-CoA synthesis (M00086)
  C1-unit interconversion, prokaryotes (M00140)
  Citrate cycle, first carbon oxidation, oxaloacetate => 2-oxoglutarate (M00010)
  Citrate cycle, second carbon oxidation, 2-oxoglutarate => oxaloacetate (M00011)
  Glycolysis, core module involving three-carbon compounds (M00002)
  Gluconeogenesis, oxaloacetate => fructose-6P (M00003)
  Pentose phosphate pathway (Pentose phosphate cycle) (M00004)
  PRPP biosynthesis, ribose-5P => PRPP (M00005)
  Pentose phosphate pathway, oxidative phase, glucose-6P => ribulose-5P (M00006)
  Glycolysis (Embden-Meyerhof pathway), glucose => pyruvate (M00001)
  Pentose phosphate pathway, non-oxidative phase, fructose-6P => ribose-5P (M00007)
  Citrate cycle (TCA cycle, Krebs cycle) (M00009)
  Lysine biosynthesis, succinyl-DAP pathway, aspartate => lysine (M00016)
  Threonine biosynthesis, aspartate => homoserine => threonine (M00018)
  Coenzyme A biosynthesis, pantothenate => CoA (M00120)
  Cobalamin biosynthesis, cobyrinate a,c-diamide => cobalamin (M00122)
  Biotin biosynthesis, pimeloyl-ACP/CoA => biotin (M00123)
  C5 isoprenoid biosynthesis, non-mevalonate pathway (M00096)
  Propanoyl-CoA metabolism, propanoyl-CoA => succinyl-CoA (M00741)
  Cytochrome bc1 complex respiratory unit (M00151)
  Cytochrome c oxidase, prokaryotes (M00155)
  UDP-Glc biosynthesis, Glc => UDP-Glc (M00549)
  Betaine biosynthesis, choline => betaine (M00555)
  Galactose degradation, Leloir pathway, galactose => alpha-D-glucose-1P (M00632)
  UDP-Gal biosynthesis, Gal => UDP-Gal (M00554)
  Isoleucine biosynthesis, threonine => 2-oxobutanoate => isoleucine (M00570)
  F-type ATPase, prokaryotes and chloroplasts (M00157)
  Biotin biosynthesis, BioW pathway, pimelate => pimeloyl-CoA => biotin (M00577)
  Phosphate acetyltransferase-acetate kinase pathway, acetyl-CoA => acetate (M00579)
  Leucine biosynthesis, 2-oxoisovalerate => 2-oxoisocaproate (M00432)
  Fatty acid biosynthesis, elongation (M00083)
  CAM (Crassulacean acid metabolism), dark (M00168)
  Pyruvate oxidation, pyruvate => acetyl-CoA (M00307)
  Arginine biosynthesis, ornithine => arginine (M00844)
  Glycogen degradation, glycogen => glucose-6P (M00855)
  dTDP-L-Rha biosynthesis, Glc-1P => dTDP-L-Rha (M00793)
  Lipoic acid biosynthesis, plants and bacteria, octanoyl-ACP => dihydrolipoyl-E2/H (M00881)
  Pyrimidine deoxyribonucleotide biosynthesis, UDP => dTTP (M00938)
  Heme biosynthesis, bacteria, glutamyl-tRNA => coproporphyrin III => heme (M00926)
  UDP-GlcNAc biosynthesis, prokaryotes, Fru-6P => UDP-GlcNAc (M00909)
  Pyridoxal phosphate biosynthesis, R5P + glyceraldehyde-3P + glutamine => pyridoxal-P (M00916)
  UDP-MurNAc biosynthesis, Fru-6P => UDP-MurNAc (M00995)
  Galactofuranan biosynthesis, decaprenyl phosphate + UDP-GlcNAc (+ dTDP-Rha/UDP-Galf) => GL-5 (M00888)
  Mycolic acid biosynthesis, meromycolic acid + alpha-carboxyacyl-CoA + trehalose => TMM => TDM/mAGP/GMM (M00887)
  UDP-Galf biosynthesis, UDP-Glc => UDP-Galf (M01004)
  GDP-Man biosynthesis, Fru-6P => GDP-Man (M01000)
